One subsystem of 2585117.3 (emmamglass/ProbioticsAndWomensHealth), a genome-scale metabolic model of Alistipes onderdonkii subsp. vulgaris: 47 reactions.
The model file names no subsystems; reactions are grouped by the subsystem or pathway that their identifiers have in BiGG, VMH, KEGG or MetaCyc, so a group may be only a fragment of its pathway.

1. Biotin ABC transporter
   BIOT [extracellular] + H2O [extracellular] + ATP [cytosol] -> ADP [cytosol] + Phosphate [cytosol] + H+ [cytosol] + BIOT [cytosol]

2. Riboflavin permease
   Riboflavin [extracellular] <-> Riboflavin [cytosol]

3. Mg2+-Importing Atpase, EC 3.6.3.2, 7.2.2.m
   Mg [extracellular] + H2O [extracellular] + ATP [cytosol] -> ADP [cytosol] + Phosphate [cytosol] + H+ [cytosol] + Mg [cytosol]

4. Nitrogen exchange, diffusion
   N2 [extracellular] <-> N2 [cytosol]

5. Oxaloacetate Decarboxylase (na pump)
   Oxaloacetate [extracellular] + H+ [extracellular] + 2 Na+ [extracellular] <-> 2 Na+ [cytosol] + CO2 [cytosol] + Pyruvate [cytosol]

6. Light_rxn_2
   3 Phosphate [extracellular] + 3 ADP [cytosol] + 14 H+ [extracellular] <-> 3 H2O [cytosol] + 3 ATP [cytosol] + 11 H+ [cytosol]

7. calcium (Ca+2) transport via diffusion (extracellular to periplasm)
   Ca2+ [extracellular] <-> Ca2+ [cytosol]

8. Abc-Type Manganese Permease Complex, EC 3.6.3.35, 3.A.1.15.-, 7.2.2.c
   Mn2+ [extracellular] + H2O [extracellular] + ATP [cytosol] <-> Mn2+ [cytosol] + ADP [cytosol] + Phosphate [cytosol] + H+ [cytosol]

9. Low-affinity glucose transporter HXT1
   D-Fructose [extracellular] <-> D-Fructose [cytosol]

10. L-tyrosine transport via diffusion (extracellular to periplasm)
   L-Tyrosine [extracellular] <-> L-Tyrosine [cytosol]

11. Mannose-6-phosphate transport via phosphate antiport (periplasm)
   D-mannose-6-phosphate [extracellular] + 2 Phosphate [extracellular] <-> 2 Phosphate [cytosol] + D-mannose-6-phosphate [cytosol]

12. MAN6P transport in/out via proton symport
   D-mannose-6-phosphate [extracellular] + H+ [extracellular] <-> H+ [cytosol] + D-mannose-6-phosphate [cytosol]

13. deoxycytidine transport via diffusion (extracellular to periplasm)
   Deoxycytidine [extracellular] <-> Deoxycytidine [cytosol]

14. Cotransport of L-leucine and H+
   2 L-Leucine [extracellular] + 2 H+ [extracellular] <-> 2 H+ [cytosol] + 2 L-Leucine [cytosol]

15. TRANS-RXN-227.cm
   Citrulline [extracellular] <-> Citrulline [cytosol]

16. Pantothenate sodium symporter (periplasm)
   PAN [extracellular] + Na+ [extracellular] <-> PAN [cytosol] + Na+ [cytosol]

17. Cotransport of L-methionine and H+
   2 L-Methionine [extracellular] + 2 H+ [extracellular] <-> 2 L-Methionine [cytosol] + 2 H+ [cytosol]

18. Chloride/Proton Antiport
   2 Cl- [extracellular] + H+ [extracellular] <-> H+ [cytosol] + 2 Cl- [cytosol]

19. deoxyadenosine transport via diffusion (extracellular to periplasm)
   Deoxyadenosine [extracellular] <-> Deoxyadenosine [cytosol]

20. Tetrathionate Reductase
   methymenaquinol 7 [extracellular] + Tetrathionate [extracellular] <-> methylmenaquinone 7 [cytosol] + 2 H2S2O3 [cytosol]

21. Sulfite Reductase (methylmenaquinone)
   Sulfite [extracellular] + 3 methymenaquinol 7 [extracellular] <-> 3 H2O [cytosol] + H2S [cytosol] + 3 methylmenaquinone 7 [cytosol]

22. Rxnbwi-115367.Ce
   Co2+ [extracellular] + H2O [extracellular] + ATP [cytosol] <-> ADP [cytosol] + Phosphate [cytosol] + H+ [cytosol] + Co2+ [cytosol]

23. Nicotinamide Transport
   Nicotinamide [extracellular] <-> Nicotinamide [cytosol]

24. guanosine transport via diffusion (extracellular to periplasm)
   Guanosine [extracellular] <-> Guanosine [cytosol]

25. Light_rxn_1
   2 NADPH [cytosol] + O2 [cytosol] + 14 H+ [cytosol] -> 2 H2O [extracellular] + 2 NADP [cytosol] + 12 H+ [extracellular]

26. Dicarboxylate/tricarboxylate carrier (oaa:akg)
   2-Oxoglutarate [extracellular] + Oxaloacetate [extracellular] <-> 2-Oxoglutarate [cytosol] + Oxaloacetate [cytosol]

27. Monosaccharide-Transporting Atpase, EC 3.6.3.17
   Thyminose [extracellular] + H2O [extracellular] + ATP [cytosol] -> ADP [cytosol] + Phosphate [cytosol] + H+ [cytosol] + Thyminose [cytosol]

28. Cotransport of L-phenylalanine and H+
   2 L-Phenylalanine [extracellular] + 2 H+ [extracellular] <-> 2 L-Phenylalanine [cytosol] + 2 H+ [cytosol]

29. Cotransport of L-histidine and H+
   2 H+ [extracellular] + 2 L-Histidine [extracellular] <-> 2 H+ [cytosol] + 2 L-Histidine [cytosol]

30. Thiamine transport via diffusion (extracellular to periplasm)
   Thiamin [extracellular] <-> Thiamin [cytosol]

31. Folate Transport (Plasma Membrane)
   Folate [extracellular] <-> Folate [cytosol]

32. sulfate transport exchange via proton symport
   H+ [extracellular] + Sulfite [extracellular] <-> H+ [cytosol] + Sulfite [cytosol]

33. Nonpolar-Amino-Acid-Transporting Atpase, EC 3.6.3.22
   H2O [extracellular] + ATP [cytosol] + L-Tryptophan [extracellular] -> ADP [cytosol] + Phosphate [cytosol] + L-Tryptophan [cytosol] + H+ [cytosol]

34. Vitamin B6 Transport (Plasma Membrane)
   Pyridoxol [extracellular] <-> Pyridoxol [cytosol]

35. Nonpolar-Amino-Acid-Transporting Atpase, EC 3.6.3.22
   L-Valine [extracellular] + H2O [extracellular] + ATP [cytosol] -> ADP [cytosol] + Phosphate [cytosol] + H+ [cytosol] + L-Valine [cytosol]

36. Cotransport of L-alanine and H+
   2 L-Alanine [extracellular] + 2 H+ [extracellular] <-> 2 L-Alanine [cytosol] + 2 H+ [cytosol]

37. Trans-Rxnbwi-115637.Ce.Maizeexp.Asn_Asn
   H+ [extracellular] + L-Asparagine [extracellular] <-> H+ [cytosol] + L-Asparagine [cytosol]

38. -
   L-Glutamate [extracellular] + L-Proline [extracellular] <-> L-Glutamate [cytosol] + L-Proline [cytosol]

39. aspartate-glutamate peroxisomal shuttle
   L-Glutamate [extracellular] + L-Aspartate [extracellular] <-> L-Glutamate [cytosol] + L-Aspartate [cytosol]

40. L-Lysine Transport Out Via Proton Antiport Reversible
   L-Lysine [extracellular] + H+ [extracellular] <-> L-Lysine [cytosol] + H+ [cytosol]

41. sodium independent glutamine/arginine exchange
   L-Arginine [extracellular] + L-Glutamine [extracellular] <-> L-Arginine [cytosol] + L-Glutamine [cytosol]

42. Cotransport of L-glycine and H+
   2 Glycine [extracellular] + 2 H+ [extracellular] <-> 2 Glycine [cytosol] + 2 H+ [cytosol]

43. Cotransport of L-serine and H+
   2 L-Serine [extracellular] + 2 H+ [extracellular] <-> 2 L-Serine [cytosol] + 2 H+ [cytosol]

44. L-threonine transport via diffusion (extracellular to periplasm)
   L-Threonine [extracellular] <-> L-Threonine [cytosol]

45. Cotransport of L-cysteine and H+
   2 H+ [extracellular] + 2 L-Cysteine [extracellular] <-> 2 H+ [cytosol] + 2 L-Cysteine [cytosol]

46. glucose transport via diffusion (extracellular to periplasm)
   D-Glucose [extracellular] <-> D-Glucose [cytosol]

47. Nonpolar-Amino-Acid-Transporting Atpase, EC 3.6.3.22
   L-Isoleucine [extracellular] + H2O [extracellular] + ATP [cytosol] -> ADP [cytosol] + Phosphate [cytosol] + H+ [cytosol] + L-Isoleucine [cytosol]

Subsystem: Transport